SRR9206423.asm1 (Gibbons-Lab/2021_microbiome_course_data): Secondary transporters
Organism: an organism or community that the file does not name
6 reactions and 5 genes.
The model file names no subsystems; reactions are grouped by the subsystem or pathway that their identifiers have in BiGG, VMH, KEGG or MetaCyc, so a group may be only a fragment of its pathway.

- 4-aminobenzoate-glutamate [extracellular space] + H+ [extracellular space] → 4-aminobenzoate-glutamate [cytosol] + H+ [cytosol]. ABG4t2, encoded by k141_81_57.
- Calcium [cytosol] + Sodium [extracellular space] ⇌ Calcium [extracellular space] + Sodium [cytosol]. CAt6, encoded by k141_25_58.
- Beta D-Galactose [extracellular space] + H+ [extracellular space] → Beta D-Galactose [cytosol] + H+ [cytosol]. GALt2_3, no gene assigned.
- H+ [extracellular space] + Sodium [extracellular space] → H+ [cytosol] + Sodium [cytosol]. NAt6, encoded by k141_129_54 or k141_81_122.
- H+ [extracellular space] + D-Sorbitol [extracellular space] → H+ [cytosol] + D-Sorbitol [cytosol]. D sorbitol transport in via proton symport, no gene assigned.
- Sodium [extracellular space] + Phosphate [extracellular space] → Sodium [cytosol] + Phosphate [cytosol]. Major Facilitator(MFS) TCDB:2.A.1.14.6, encoded by k141_22_13.

Genes: k141_81_57, k141_25_58, k141_129_54, k141_81_122, k141_22_13